Path2Models BMID000000140948: Ubiquinone and other terpenoid-quinone biosynthesis
Organism: Bifidobacterium longum (strain DJO10A)
5 reactions and 5 genes.
The model assigns no subsystems; reactions are grouped by the KEGG pathway of their KEGG reaction, so a group may be only a fragment of its pathway. Arrows are two-way because the pipeline did not curate directions.

1. 2-polyprenylphenol,NADPH:oxygen oxidoreductase (6-hydroxylating)
   H2O + NADP(+) + 2-Polyprenyl-6-hydroxyphenol <=> H(+) + dioxygen + 2-Polyprenylphenol + NADPH  (intracellular)
   Genes: BLD_1228

2. R04987, EC 1.14.13.-
   3-(all-trans-octaprenyl)benzene-1,2-diol + H2O + NADP(+) <=> H(+) + 2-octaprenylphenol + dioxygen + NADPH  (intracellular)
   Genes: BLD_1228

3. all-trans-polyprenyl diphosphate:1,4-dihydroxy-2-naphthoate polyprenyltransferase, EC 2.5.1.74
   1,4-dihydroxy-2-naphthoate + all-trans-Octaprenyl diphosphate <=> diphosphate(3-) + CO(2) + 2-Demethylmenaquinone  (intracellular)
   Genes: BLD_1778

4. R06858, EC 2.5.1.-
   1,4-dihydroxy-2-naphthoate + Phytyl diphosphate <=> diphosphate(3-) + CO(2) + demethylphylloquinone  (intracellular)
   Genes: BLD_1778

5. L-tyrosine:2-oxoglutarate aminotransferase, EC 2.6.1.1, 2.6.1.5, 2.6.1.57, 2.6.1.9
   2-oxoglutarate + L-tyrosine zwitterion <=> 3-(4-hydroxyphenyl)pyruvate + L-glutamate  (intracellular)
   Genes: BLD_0522 or BLD_0153 or MetaCyc_GJB4_1673_MONOMER

Genes: BLD_1228, BLD_1778, BLD_0522, BLD_0153, MetaCyc_GJB4_1673_MONOMER